Pathway: Biosynthesis of unsaturated fatty acids - Streptomyces sp. Mg1
KEGG pathway strm01040
Organism: Streptomyces sp. Mg1 (Prokaryotes > Bacteria > Actinomycetota > Streptomyces)
The steps and any description are KEGG's general ones. This genome's genes are matched to them by orthology.
Class: Metabolism > Lipid metabolism

Reactions:
* (6Z,9Z,12Z,15Z,18Z,21Z)-Tetracosahexaenoyl-CoA => (2E,6Z,9Z,12Z,15Z,18Z,21Z)-Tetracosaheptaenoyl-CoA. (6Z,9Z,12Z,15Z,18Z,21Z)-Tetracosahexaenoyl-CoA + Oxygen <=> (2E,6Z,9Z,12Z,15Z,18Z,21Z)-Tetracosaheptaenoyl-CoA + Hydrogen peroxide (R07934, EC 1.3.3.6). Catalysed by acyl-CoA oxidase: M444_03475.
* (6Z,9Z,12Z,15Z,18Z)-Tetracosapentaenoyl-CoA => (2E,6Z,9Z,12Z,15Z,18Z)-Tetracosahexaenoyl-CoA. (6Z,9Z,12Z,15Z,18Z)-Tetracosapentaenoyl-CoA + Oxygen <=> (2E,6Z,9Z,12Z,15Z,18Z)-Tetracosahexaenoyl-CoA + Hydrogen peroxide (R07950, EC 1.3.3.6). Catalysed by acyl-CoA oxidase: M444_03475.
* Palmitoyl-CoA => Hexadecanoic acid. Palmitoyl-CoA + H2O <=> CoA + Hexadecanoic acid (R01274, EC 3.1.2.20). Catalysed by acyl-CoA thioesterase II: M444_13285, M444_29070.
* Octadecanoyl-[acyl-carrier protein] => Oleoyl-[acyl-carrier protein]. Octadecanoyl-[acyl-carrier protein] + 2 Reduced ferredoxin + Oxygen + 2 H+ <=> Oleoyl-[acyl-carrier protein] + 2 Oxidized ferredoxin + 2 H2O (R03370, EC 1.14.19.2). Catalysed by acyl-[acyl-carrier protein] desaturase: M444_27940.
* Stearoyl-CoA => Oleoyl-CoA. Stearoyl-CoA + 2 Ferrocytochrome b5 + Oxygen + 2 H+ <=> Oleoyl-CoA + 2 Ferricytochrome b5 + 2 H2O (R02222, EC 1.14.19.1). Catalysed by stearoyl-CoA desaturase (Delta-9 desaturase): M444_14715, M444_36415, M444_36420.
* Links Stearoyl-CoA and Oleoyl-CoA. Stearoyl-CoA + NADPH + H+ + Oxygen <=> Oleoyl-CoA + NADP+ + 2 H2O (R12048, EC 1.14.19.-). Catalysed by NADPH-dependent stearoyl-CoA 9-desaturase: M444_28970; stearoyl-CoA 9-desaturase NADPH oxidoreductase: M444_28975.
* Palmitoyl-CoA => Palmitoleoyl-CoA. Palmitoyl-CoA + 2 Ferrocytochrome b5 + Oxygen + 2 H+ <=> Palmitoleoyl-CoA + 2 Ferricytochrome b5 + 2 H2O (R12173, EC 1.14.19.1). Catalysed by stearoyl-CoA desaturase (Delta-9 desaturase): M444_14715, M444_36415, M444_36420.
